blankName (QuantitativeBiology/ai-hackathon-humangem): Folate metabolism
Organism: Homo sapiens
64 reactions and 18 genes.

reaction | equation | compartment | EC | gene rule | PMID
5,6,7,8-tetrahydrobiopterin:NAD+ oxidoreductase | dihydrobiopterin + H+ + NADH <=> NAD+ + tetrahydrobiopterin | cytosol | 1.5.1.34 | QDPR | 7317032
dihydrofolate:NAD+ oxidoreductase | folate + NADH <=> dihydrofolate + NAD+ | cytosol | 1.5.1.3 | DHFR2 or DHFR | 15153070, 1631094, 6882460
5,6,7,8-tetrahydrofolate:NAD+ oxidoreductase | dihydrofolate + H+ + NADH <=> NAD+ + THF | cytosol | 1.5.1.3 | DHFR2 or DHFR | 15153070, 1631094, 6882460
MAR03972 | formaldehyde + THF => 5,10-methylene-THF + H2O | cytosol | - | - | -
5,10-methylenetetrahydrofolate:NADP+ oxidoreductase | 5,10-methenyl-THF + NADPH <=> 5,10-methylene-THF + NADP+ | cytosol | 1.5.1.5 | MTHFD1 | 12937168, 14597174, 15033905, 16171773, 23838, 3053686, 8218174
5-methyltetrahydrofolate:NADP+ oxidoreductase | 5,10-methylene-THF + 2 H+ + NADPH => 5-methyl-THF + NADP+ | cytosol | 1.5.1.20 | MTHFR | 7920641
5-methyltetrahydrofolate:NAD+ oxidoreductase | 5,10-methylene-THF + 2 H+ + NADH => 5-methyl-THF + NAD+ | cytosol | 1.5.1.20 | MTHFR | 1119805, 2383427
5,10-methylenetetrahydrofolate:NAD+ oxidoreductase | 5,10-methenyl-THF + NADH <=> 5,10-methylene-THF + NAD+ | cytosol | 1.5.1.5 | MTHFD1 | -
5,6,7,8-tetrahydrofolate:NADP+ oxidoreductase | dihydrofolate + H+ + NADPH <=> NADP+ + THF | cytosol | 1.5.1.3 | DHFR2 or DHFR | 15153070, 16171773, 1631094, 6882460, 962851
Formate:tetrahydrofolate ligase (ADP-forming) | ATP + formate + THF => 10-formyl-THF + ADP + Pi | cytosol | 3.5.4.9, 6.3.4.3 | MTHFD1 | 12024029, 16171773, 3053686
10-formyltetrahydrofolate:NADP+ oxidoreductase | 10-formyl-THF + H2O + NADP+ => CO2 + H+ + NADPH + THF | cytosol | 1.5.1.6 | ALDH1L2 or ALDH1L1 | 10204077, 12065246, 2733692, 3196754
MAR08108 | 4 ATP + 4 glutamate + THF => 4 ADP + 4 H+ + pentaglutamyl-folate(THF) + 4 Pi | cytosol | 6.3.2.17 | FPGS | -
MAR08109 | ATP + glutamate + pentaglutamyl-folate(THF) => ADP + H+ + hexaglutamyl-folate(THF) + Pi | cytosol | 6.3.2.17 | FPGS | -
MAR08110 | ATP + glutamate + hexaglutamyl-folate(THF) => ADP + H+ + heptaglutamyl-folate(THF) + Pi | cytosol | 6.3.2.17 | FPGS | -
5,10-Methenyltetrahydrofolate 5-hydrolase (decyclizing) | 10-formyl-THF + H+ <=> 5,10-methenyl-THF + H2O | cytosol | 3.5.4.9 | MTHFD1 | 12937168, 16171773, 3053686
5-Formiminotetrahydrofolate ammonia-lyase (cyclizing) | 5,10-methenyl-THF + NH3 <=> 5-formiminotetrahydrofolate + H+ | cytosol | 4.3.1.4 | FTCD | 10673422, 10773664, 14697341, 15272307, 7050870
10-Formyltetrahydrofolate:L-glutamate ligase (ADP-forming) | 10-formyl-THF + 4 ATP + 4 glutamate => 10-formyl-THF-glu(5) + 4 ADP + 4 H+ + 4 Pi | cytosol | 6.3.2.17 | FPGS | -
MAR07910 | 10-formyl-THF-glu(5) + ATP + glutamate => 10-formyl-THF-glu(6) + ADP + H+ + Pi | cytosol | 6.3.2.17 | FPGS | -
MAR07912 | 10-formyl-THF-glu(6) + ATP + glutamate => 10-formyl-THF-glu(7) + ADP + H+ + Pi | cytosol | 6.3.2.17 | FPGS | -
dihydrofolate:NADP+ oxidoreductase | folate + NADPH <=> dihydrofolate + NADP+ | cytosol | 1.5.1.3 | DHFR2 or DHFR | 15153070, 16171773, 1631094, 4396284, 6882460, 962851
MAR08105 | 4 ATP + dihydrofolate + 4 glutamate => 4 ADP + 4 H+ + pentaglutamyl-folate(DHF) + 4 Pi | cytosol | 6.3.2.17 | FPGS | -
MAR08106 | ATP + glutamate + pentaglutamyl-folate(DHF) => ADP + H+ + hexaglutamyl-folate(DHF) + Pi | cytosol | 6.3.2.17 | FPGS | -
MAR08107 | ATP + glutamate + hexaglutamyl-folate(DHF) => ADP + H+ + heptaglutamyl-folate(DHF) + Pi | cytosol | 6.3.2.17 | FPGS | -
dihydrofolate:NADP+ oxidoreductase | folate + NADPH => dihydrofolate + NADP+ | mitochondria | 1.5.1.3 | DHFR2 or DHFR | 15153070, 16171773, 1631094, 4396284, 6882460, 962851
5,6,7,8-tetrahydrofolate:NADP+ oxidoreductase | dihydrofolate + H+ + NADPH <=> NADP+ + THF | mitochondria | 1.5.1.3 | DHFR2 or DHFR | 15153070, 16171773, 1631094, 6882460, 962851
Formate:tetrahydrofolate ligase (ADP-forming) | ATP + formate + THF => 10-formyl-THF + ADP + Pi | mitochondria | 3.5.4.9, 6.3.4.3 | MTHFD2 or MTHFD1L or MTHFD2L | 12024029, 16171773, 3053686
5,10-Methenyltetrahydrofolate 5-hydrolase (decyclizing) | 10-formyl-THF + H+ <=> 5,10-methenyl-THF + H2O | mitochondria | 3.5.4.9 | MTHFD2 or MTHFD1L or MTHFD2L | 12937168, 16171773, 3053686
5,10-methylenetetrahydrofolate:NAD+ oxidoreductase | 5,10-methenyl-THF + NADH <=> 5,10-methylene-THF + NAD+ | mitochondria | 1.5.1.15 | MTHFD2 or MTHFD2L | 12024029, 1392622, 16171773, 3258307, 8218174
5,10-methylenetetrahydrofolate:NADP+ oxidoreductase | 5,10-methenyl-THF + NADPH <=> 5,10-methylene-THF + NADP+ | mitochondria | 1.5.1.5 | MTHFD2 or MTHFD1 or MTHFD1L | 12937168, 14597174, 15033905, 16171773, 23838, 3053686, 8218174
MAR04665 | 5,10-methenyl-THF + H2O => 5-formyl-THF + H+ | mitochondria | 2.1.2.10 | SHMT2 | 11087421
5-Formyltetrahydrofolate cyclo-ligase (ADP-forming) | 5-formyl-THF + ATP => 5,10-methenyl-THF + ADP + Pi | mitochondria | 6.3.3.2 | MTHFS | 12207015, 12764149, 8522195
10-Formyltetrahydrofolate:L-glutamate ligase (ADP-forming) | 10-formyl-THF + 4 ATP + 4 glutamate => 10-formyl-THF-glu(5) + 4 ADP + 4 H+ + 4 Pi | mitochondria | 6.3.2.17 | FPGS | -
MAR07911 | 10-formyl-THF-glu(5) + ATP + glutamate => 10-formyl-THF-glu(6) + ADP + H+ + Pi | mitochondria | 6.3.2.17 | FPGS | -
MAR07913 | 10-formyl-THF-glu(6) + ATP + glutamate => 10-formyl-THF-glu(7) + ADP + H+ + Pi | mitochondria | 6.3.2.17 | FPGS | -
MAR08115 | 4 ATP + 4 glutamate + THF => 4 ADP + 4 H+ + pentaglutamyl-folate(THF) + 4 Pi | mitochondria | 6.3.2.17 | FPGS | -
MAR08116 | ATP + glutamate + pentaglutamyl-folate(THF) => ADP + H+ + hexaglutamyl-folate(THF) + Pi | mitochondria | 6.3.2.17 | FPGS | -
MAR08117 | ATP + glutamate + hexaglutamyl-folate(THF) => ADP + H+ + heptaglutamyl-folate(THF) + Pi | mitochondria | 6.3.2.17 | FPGS | -
MAR08112 | 4 ATP + dihydrofolate + 4 glutamate => 4 ADP + 4 H+ + pentaglutamyl-folate(DHF) + 4 Pi | mitochondria | 6.3.2.17 | FPGS | -
MAR08113 | ATP + glutamate + pentaglutamyl-folate(DHF) => ADP + H+ + hexaglutamyl-folate(DHF) + Pi | mitochondria | 6.3.2.17 | FPGS | -
MAR08114 | ATP + glutamate + hexaglutamyl-folate(DHF) => ADP + H+ + heptaglutamyl-folate(DHF) + Pi | mitochondria | 6.3.2.17 | FPGS | -
5-Formyltetrahydrofolate:L-glutamate N-formiminotransferase | 5-formyl-THF + glutamate => H+ + THF + N-formyl-L-glutamate | cytosol | 2.1.2.5 | FTCD | -
GTP 3',8-cyclase [(8S)-3',8-cyclo-7,8-dihydroguanosine 5'-triphosphate-forming] | GTP + H2O => cPMP + PPi | cytosol | 4.1.99.18 | MOCS1 | -
thiocarboxylated molybdopterin synthase:cyclic pyranopterin phosphate sulfurtransferase | cPMP + 7 H+ + 8 NADPH + 2 PAPS => 8 H2O + molybdopterin + 8 NADP+ + 2 PAP | cytosol | - | MOCS2 | -
ATP:molybdopterin adenylyltransferase | ATP + H+ + molybdopterin => adenylated molybdopterin + PPi | cytosol | 2.7.7.75 | GPHN | -
MAR07922 | 10-formyl-THF-glu(7) + H2O => 10-formyl-THF-glu(6) + glutamate | extracellular | 3.4.19.9 | GGH | -
MAR07921 | 10-formyl-THF-glu(6) + H2O => 10-formyl-THF-glu(5) + glutamate | extracellular | 3.4.19.9 | GGH | -
MAR07920 | 10-formyl-THF-glu(5) + 4 H2O => 10-formyl-THF + 4 glutamate | extracellular | 3.4.19.9 | GGH | -
MAR07925 | 10-formyl-THF-glu(7) + H2O => 10-formyl-THF-glu(6) + glutamate | lysosome | 3.4.19.9 | GGH | -
MAR07919 | 10-formyl-THF-glu(6) + H2O => 10-formyl-THF-glu(5) + glutamate | lysosome | 3.4.19.9 | GGH | -
MAR07916 | 10-formyl-THF-glu(5) + 4 H2O => 10-formyl-THF + 4 glutamate | lysosome | 3.4.19.9 | GGH | -
MAR08139 | H2O + heptaglutamyl-folate(DHF) => glutamate + hexaglutamyl-folate(DHF) | extracellular | 3.4.19.9 | GGH | -
MAR08135 | H2O + hexaglutamyl-folate(DHF) => glutamate + pentaglutamyl-folate(DHF) | extracellular | 3.4.19.9 | GGH | -
MAR08129 | 4 H2O + pentaglutamyl-folate(DHF) => dihydrofolate + 4 glutamate | extracellular | 3.4.19.9 | GGH | -
MAR08140 | H2O + heptaglutamyl-folate(DHF) => glutamate + hexaglutamyl-folate(DHF) | lysosome | 3.4.19.9 | GGH | -
MAR08136 | H2O + hexaglutamyl-folate(DHF) => glutamate + pentaglutamyl-folate(DHF) | lysosome | 3.4.19.9 | GGH | -
MAR08130 | 4 H2O + pentaglutamyl-folate(DHF) => dihydrofolate + 4 glutamate | lysosome | 3.4.19.9 | GGH | -
MAR08141 | H2O + heptaglutamyl-folate(THF) => glutamate + hexaglutamyl-folate(THF) | extracellular | 3.4.19.9 | GGH | -
MAR08137 | H2O + hexaglutamyl-folate(THF) => glutamate + pentaglutamyl-folate(THF) | extracellular | 3.4.19.9 | GGH | -
tetrahydropteroyl-poly-gamma-glutamate gamma-glutamylhydrolase | 4 H2O + pentaglutamyl-folate(THF) => 4 glutamate + THF | extracellular | 3.4.19.9 | GGH | -
MAR08142 | H2O + heptaglutamyl-folate(THF) => glutamate + hexaglutamyl-folate(THF) | lysosome | 3.4.19.9 | GGH | -
MAR08138 | H2O + hexaglutamyl-folate(THF) => glutamate + pentaglutamyl-folate(THF) | lysosome | 3.4.19.9 | GGH | -
tetrahydropteroyl-poly-gamma-glutamate gamma-glutamylhydrolase | 4 H2O + pentaglutamyl-folate(THF) => 4 glutamate + THF | lysosome | 3.4.19.9 | GGH | -
5-Formyltetrahydrofolate cyclo-ligase (ADP-forming) | 5-formyl-THF + ATP => 5,10-methenyl-THF + ADP + Pi | cytosol | 6.3.3.2 | MTHFS | -
formate:NAD+ oxidoreductase | formate + NAD+ => CO2 + NADH | cytosol | 1.5.1.6 | ALDH1L2 or ALDH1L1 | -